B_fragilis_NCTC9343 (cumbof/muODE): 6-hydroxymethyl-dihydropterin diphosphate biosynthesis IV (Plasmodium)
Organism: an organism or community that the file does not name
5 reactions and 1 gene.

1. GTP 7,8-8,9-dihydrolase, EC 3.5.4.16
   H2O + GTP => 2 H+ + Formate + 7,8-Dihydroneopterin 3'-triphosphate  (cytosol)
   Genes: NC_003228_3_3664

2. formamidopyrimidine nucleoside triphosphate amidohydrolase, EC 3.5.4.16
   H2O + Formamidopyrimidine nucleoside triphosphate <=> H+ + Formate + 2,5-Diaminopyrimidine nucleoside triphosphate  (cytosol)
   Genes: NC_003228_3_3664

3. 2,5-Diaminopyrimidine nucleoside triphosphate mutase, EC 3.5.4.16
   2,5-Diaminopyrimidine nucleoside triphosphate <=> 2,5-Diamino-6-(5'-triphosphoryl-3',4'-trihydroxy-2'-oxopentyl)- amino-4-oxopyrimidine  (cytosol)
   Genes: NC_003228_3_3664

4. 2-Amino-4-hydroxy-6-(erythro-1,2,3-trihydroxypropyl) dihydropteridine triphosphate hydrolase, EC 3.5.4.16
   2,5-Diamino-6-(5'-triphosphoryl-3',4'-trihydroxy-2'-oxopentyl)- amino-4-oxopyrimidine => H2O + 7,8-Dihydroneopterin 3'-triphosphate  (cytosol)
   Genes: NC_003228_3_3664

5. GTP 8,9-hydrolase, EC 3.5.4.16
   H2O + GTP => H+ + Formamidopyrimidine nucleoside triphosphate  (cytosol)
   Genes: NC_003228_3_3664